Iron uptake and metabolism in an organism or community that the file does not name
Subsystem of L_pla_gurobi (Anna-cell/mimeco), a genome-scale metabolic model of an organism or community that the file does not name. It holds 4 reactions and 1 gene.
The model file names no subsystems; reactions are grouped by the subsystem or pathway that their identifiers have in BiGG, VMH, KEGG or MetaCyc, so a group may be only a fragment of its pathway.

reaction | equation | compartment | EC | gene rule | PMID
FE3PYOVD2tonex: Ferrypioverdine  Pputida specific  Ton dependent transport | Ferrypyoverdine P putida KT2440 specific [extracellular space] + H+ [periplasm] -> Ferrypyoverdine P putida KT2440 specific [periplasm] + H+ [cytosol] | several | - | - | -
FE3PYOVDDR2: Ferrypyoverdine  dissociation reduction  Pputida specific | 2 Ferrypyoverdine P putida KT2440 specific + Reduced pyrroloquinoline-quinone <-> 2 Fe2+ + 2 H+ + Pyrroloquinoline-quinone + 2 Pyoverdine P putida specific | periplasm | - | - | -
PYOVD2tex: Pyoverdine export system | ATP [cytosol] + H2O [cytosol] + Pyoverdine P putida specific [periplasm] -> ADP [cytosol] + H+ [cytosol] + Phosphate [cytosol] + Pyoverdine P putida specific [extracellular space] | several | - | WP_022638029.1 | -
FE3PYOVDL2: Ferripyoverdine complex formation  P putida KT2440 specific | Iron (Fe3+) + Pyoverdine P putida specific <-> Ferrypyoverdine P putida KT2440 specific | extracellular space | - | none (spontaneous) | -